One subsystem of Model Exported from COBRA Toolbox (LucianaMartins26/DielModels), a genome-scale metabolic model of Arabidopsis thaliana: 8 reactions and 7 genes.

1. serine O-acetyltransferase, putative, EC 2.3.1.30
   Acetyl-CoA Day + L-Serine_c Day → CoA_c Day + O-Acetyl-L-serine Day  (unknownCompartment3 Day)
   Genes: SERAT2;1 [AT1G55920] or SERAT1;1 [AT5G56760]

2. pyridoxal-5'-phosphate-dependent enzyme, beta family protein, EC 2.5.1.65
   Hydrogen sulfide_c Day + O-Acetyl-L-serine Day → Acetate_c Day + L-Cysteine Day  (unknownCompartment3 Day)

3. 3(2),5-bisphosphate nucleotidase, EC 3.1.3.57
   3'-Phosphoadenylyl sulfate Day + H2O_c Day → Adenylyl sulfate Day + Orthophosphate_c Day  (unknownCompartment3 Day)
   Genes: SAL1 [AT5G63980]

4. Adenylyl sulfate kinase 1 (AKN1), EC 2.7.1.25
   ATP_c Day + Adenylyl sulfate Day ⇌ 3'-Phosphoadenylyl sulfate Day + ADP_c Day  (unknownCompartment3 Day)
   Genes: APK4 [AT5G67520]

5. phosphoadenosine phosphosulfate reductase, EC 1.8.4.8
   3'-Phosphoadenylyl sulfate Day + Thioredoxin Day → Adenosine 3',5'-bisphosphate Day + Oxidized thioredoxin Day + Sulfite Day  (unknownCompartment3 Day)

6. sulfite oxidase, EC 1.8.3.1
   H2O_c Day + Oxygen_c Day + Sulfite Day → H2O2 Day + Sulfate_c Day  (unknownCompartment3 Day)

7. sulfate adenylyltransferase 3 / ATP-sulfurylase 3 (APS3), EC 2.7.7.4
   ATP_c Day + Sulfate_c Day → Adenylyl sulfate Day + Pyrophosphate_c Day  (unknownCompartment3 Day)
   Genes: APS3 [AT4G14680] or APS4 [AT5G43780]

8. sulphite reductase, EC 1.8.7.1
   3 Reduced ferredoxin Day + Sulfite Day → 3 H2O_c Day + Hydrogen sulfide_c Day + 3 Oxidized ferredoxin Day  (unknownCompartment3 Day)
   Genes: SIR [AT5G04590]

Subsystem: Sulfur metabolism